modelPP_COL (edkerk/pcSecYeastSpecies), a genome-scale metabolic model of Komagataella phaffii GS115: subsystems with one or two reactions
The model file names no subsystems; reactions are grouped by the subsystem or pathway that their identifiers have in BiGG, VMH, KEGG or MetaCyc, so a group may be only a fragment of its pathway.

N-Glycan biosynthesis
- G10694 [endoplasmic reticulum] <-> G10694 [Golgi]. m7masnB transport from endoplasmic reticulum to Golgi apparatus, no gene assigned.

Propanoate metabolism
- NAD+ + 2-Hydroxybutyrate <-> H+ + NADH + 2-Oxobutanoate in the cytoplasm. 2-Hydroxybutyrate:NAD+ oxidoreductase (EC 1.1.1.27), no gene assigned.
- ATP + CoA + Acetoacetate <-> Diphosphate + AMP + Acetoacetyl-CoA in the mitochondrion. Acetoacetyl-CoA:acetate CoA-transferase (EC 6.2.1.16), no gene assigned.

Other Amino Acid Metabolism
- H2O + 4-Acetamidobutanoate -> Acetate + 4-Aminobutanoate in the cytoplasm. 4-acetamidobutyrate deacetylase (EC 3.5.1.63), no gene assigned.

Methylglyoxal Metabolism
- H2O + Oxygen + Aminoacetone -> Ammonium + H2O2 + Methylglyoxal in the cytoplasm. Aminoacetone:oxygen oxidoreductase(deaminating)(flavin-containing) (EC 1.4.3.21, 1.4.3.4, 1.4.3.6), no gene assigned.
- Dihydroxyacetone phosphate -> Phosphate + Methylglyoxal in the cytoplasm. methylglyoxal synthase (EC 4.2.3.3), no gene assigned.

Threonine and Lysine Metabolism
- H+ + L-2-Amino-3-oxobutanoate -> CO2 + Aminoacetone in the cytoplasm. L-2-amino-3-oxobutanoate decarboxylation (spontaneous) (EC 1.1.1.381), no gene assigned.
- H+ + Oxaloglutarate <-> CO2 + 2-Oxoadipate in the mitochondrion. non-enzymatic reaction (EC 1.1.1.286, 1.1.1.87), no gene assigned.

Arabinose Metabolism
- NADP + D-Arabinose -> H+ + NADPH + D-Arabinono-1,4-lactone in the cytoplasm. D-arabinose 1-dehydrogenase (NADP) (EC 1.1.1.117), no gene assigned.

Fatty acid biosynthesis
- H+ + Oxygen + NADPH + Tetradecanoyl-CoA -> 2 H2O + NADP + Tetradecenoyl-CoA in the cytoplasm. Myristicoyl-CoA desaturase (n-C14:0CoA -> n-C14:1CoA) (EC 1.14.19.1), no gene assigned.

Galactose metabolism
- H2O + D-Gal-alpha-1->6D-Glucose -> D-Glucose + D-Galactose in the cytoplasm. alpha-D-glucoside glucohydrase (EC 3.2.1.20, 3.2.1.22), no gene assigned.
- H2O + Galactosylglycerol <-> Glycerol + D-Galactose in the cytoplasm. Galactosylglycerol galactohydrolase (EC 3.2.1.22), no gene assigned.

Pantothenate and CoA biosynthesis
- H+ + ATP + Pantetheine 4'-phosphate -> Diphosphate + Dephospho-CoA in the mitochondrion. panthetheine-phosphate adenylyltransferase (EC 2.7.7.3), no gene assigned.
- ATP + Dephospho-CoA -> H+ + ADP + CoA in the mitochondrion. dephospho-CoA kinase, mitochondrial (EC 2.7.1.24), no gene assigned.

Riboflavin metabolism
- H+ + ATP + FMN -> Diphosphate + FAD in the mitochondrion. FMN adenylyltransferase (EC 2.7.7.2), no gene assigned.
- H2O + FAD -> 2 H+ + AMP + FMN in the cytoplasm. FAD diphosphatase (EC 3.6.1.18, 3.6.1.9), no gene assigned.

Glycine and Serine Metabolism
- CoA + L-2-Amino-3-oxobutanoate -> Acetyl-CoA + Glycine in the cytoplasm. glycine C-acetyltransferase (EC 2.3.1.29, 2.3.1.37), no gene assigned.

NAD Biosynthesis
- H2O + NAD+ -> H+ + Nicotinamide + ADP-ribose in the mitochondrion. NAD nucleosidase, mitochondrial (EC 3.2.2.5, 3.2.2.6, 3.5.1.-), no gene assigned.
- H2O + NADP -> Phosphate + NAD+ in the mitochondrion. NADP phosphatase (EC 3.1.3.-, 3.1.3.1, 3.1.3.2), no gene assigned.

Glycine, serine and threonine metabolism
- NAD+ + CoA + 2-Oxobutanoate -> CO2 + NADH + Propanoyl-CoA in the mitochondrion. 2-Oxobutanoate dehydrogenase, cytosolic, no gene assigned.

Glyoxylate Biosynthesis
- H2O + H+ + L-1-Pyrroline-3-hydroxy-5-carboxylate <-> L-4-Hydroxyglutamate semialdehyde in the mitochondrion. L-1-Pyrroline-3-hydroxy-5-carboxylate spontaneous conversion to L-4-Hydroxyglutamate semialdehyde, no gene assigned.

NAD Metabolism
- Phosphate + N-Ribosylnicotinamide <-> H+ + Nicotinamide + alpha-D-Ribose 1-phosphate in the cytoplasm. purine-nucleoside phosphorylase (EC 2.4.2, 2.4.2.1), no gene assigned.

D-Alanine metabolism
- H+ [cytoplasm] + Pyruvate [cytoplasm] <-> H+ [peroxisome] + Pyruvate [peroxisome]. pyruvate peroxisomal transport via proton symport, no gene assigned.
- D-Alanine [cytoplasm] <-> D-Alanine [peroxisome]. D-Alanine transport to perixosome, no gene assigned.

Methionine Metabolism
- L-Cysteine + O-Succinyl-L-homoserine -> H+ + Succinate + L-Cystathionine in the cytoplasm. O-succinylhomoserine lyase (L-cysteine) (EC 2.5.1.48), no gene assigned.
- H2O + O-Succinyl-L-homoserine <-> H+ + Ammonium + Succinate + 2-Oxobutanoate in the cytoplasm. O-succinylhomoserine lyase (elimination), reversible (EC 2.5.1.48, 4.2.99.9, 4.3.1), no gene assigned.

Pentose and glucuronate interconversions
- NAD+ + Xylitol -> H+ + NADH + D-Xylulose in the cytoplasm. xylitol dehydrogenase (D-xyulose-forming) (EC 1.1.1.14, 1.1.1.9), no gene assigned.

Vitamin B6 metabolism
- NAD+ + Pyruvate + Glyceraldehyde 3-phosphate + O-Phospho-4-hydroxy-L-threonine -> 2 H2O + Phosphate + 2 CO2 + NADH + Pyridoxine 5'-phosphate in the cytoplasm. pyridoxine 5'-phosphate synthase, no gene assigned.

Butanoate metabolism
- H2O + CO2 <-> H+ + Bicarbonate in the cytoplasm. HCO3 equilibration reaction (EC 4.2.1.1), no gene assigned.

Urea cycle/amino group metabolism
- H2O + CO2 <-> H+ + Bicarbonate in the mitochondrion. HCO3 equilibration reaction (EC 4.2.1.1), no gene assigned.

--
- H2O + CO2 <-> H+ + Bicarbonate in the nucleus. HCO3 equilibrium reaction, nuclear (EC 4.2.1.1), no gene assigned.

Cell Envelope Biosynthesis
- D-Glucosamine 1-phosphate <-> D-Glucosamine 6-phosphate in the cytoplasm. phosphoglucosamine mutase (EC 5.4.2.10), no gene assigned.

Terpenoid backbone biosynthesis
- Isopentenyl diphosphate + Geranylgeranyl diphosphate -> Diphosphate + All trans Pentaprenyl diphosphate in the cytoplasm. geranylgeranyltranstransferase (EC 2.5.1.81), no gene assigned.

Transport of unknown mechanism
- 4-Aminobenzoate [cytoplasm] <-> 4-Aminobenzoate [extracellular]. 4-Aminobenzoate mitochondrial transport via diffusion, no gene assigned.

Cysteine Metabolism
- H2O + 3-Sulfinylpyruvate -> H+ + Pyruvate + Sulfite in the cytoplasm. 3-sulfinopyruvate hydrolase (spotaneous reaction) (EC 3.13.1), no gene assigned.
- L-Serine + Acetyl-CoA -> CoA + O-Acetyl-L-serine in the cytoplasm. serine O-acetyltransferase (EC 2.3.1.30), no gene assigned.

Cholesterol metabolism
- CoA + Acetoacetyl-CoA -> 2 Acetyl-CoA in the peroxisome. acetyl-CoA C-acetyltransferase, mitochondrial (EC 2.3.1.9), no gene assigned.
- Hydroxymethylglutaryl-CoA -> Acetyl-CoA + Acetoacetate in the mitochondrion. hydroxymethylglutaryl-CoA lyase (EC 4.1.3.4), no gene assigned.

TCA cycle
- Citrate <-> Isocitrate in the peroxisome. aconitase (EC 4.2.1.3), no gene assigned.

Vitamins & Cofactor Biosynthesis
- H2O + acyl carrier protein -> H+ + Apo-[acyl-carrier-protein] + Pantetheine 4'-phosphate in the cytoplasm. [acyl-carrier-protein] phosphodiesterase (EC 3.1.4.14), no gene assigned.

Glyoxylate and dicarboxylate metabolism
- 4-Hydroxy-2-oxoglutarate -> Pyruvate + Glyoxylate in the cytoplasm. 2-dehydro-3-deoxy-phosphogluconate aldolase (EC 4.1.3.16, 4.1.3.42), no gene assigned.

Membrane Lipid Metabolism
- H2O + Crotonoyl-CoA -> (S)-3-Hydroxybutanoyl-CoA in the cytoplasm. 3-hydroxyacyl-CoA dehydratase (3-hydroxybutanoyl-CoA) (EC 4.2.1.150, 4.2.1.17, 4.2.1.55), no gene assigned.
- NAD+ + (S)-3-Hydroxybutanoyl-CoA -> H+ + NADH + Acetoacetyl-CoA in the cytoplasm. 3-hydroxyacyl-CoA dehydrogenase (acetoacetyl-CoA) (EC 1.1.1.35), no gene assigned.

Valine, leucine and isoleucine degradation
- H2O + 2-Methylbut-2-enoyl-CoA -> (2S,3S)-3-Hydroxy-2-methylbutanoyl-CoA in the mitochondrion. 2-Methylprop-2-enoyl-CoA (2-Methylbut-2-enoyl-CoA) (EC 4.2.1.17), no gene assigned.

Glycosylphosphatidylinositol (GPI)-anchor biosynthesis
- G00146 + phosphatidylethanolamine, yeast-specific -> 1,2-Diacylglycerol, yeast-specific + G00147 in the endoplasmic reticulum. H2 phosphoethanolaminyl transferase, endoplasmic reticulum, no gene assigned.

Inositol Metabolism
- NAD+ + CoA + 3-Oxopropanoate -> CO2 + NADH + Acetyl-CoA in the cytoplasm. methylmalonate-semialdehyde dehydrogenase (malonic semialdehyde) (EC 1.2.1, 1.2.1.18, 1.2.1.27), no gene assigned.

beta-Alanine metabolism
- H2O + Oxygen + Spermidine -> H2O2 + 4-Aminobutanal + 1,3-Diaminopropane in the cytoplasm. Spermidine:(acceptor) oxidoreductase, no gene assigned.

Transport, Glycosomal
- Succinate [peroxisome] <-> Succinate [cytoplasm]. succinate transporter, peroxisome, no gene assigned.

Starch and sucrose metabolism
- H2O + UDP-glucose -> 2 H+ + UMP + alpha-D-Glucose 1-phosphate in the cytoplasm. UDPglucose pyrophosphohydrolase (EC 3.6.1.45, 3.6.1.8, 3.6.1.9), no gene assigned.

Fatty acid oxidation, peroxisome
- 2 Oxygen + 5 H2O + 5 CoA + 5 NAD+ + (9Z,12Z,15Z)-Octadecatrienoyl-CoA -> 2 H2O2 + 5 Acetyl-CoA + 5 H+ + 5 NADH + Octanoyl-CoA in the peroxisome. linolenoyl-CoA beta-oxidation, no gene assigned.

Pentose phosphate pathway
- H2O + D-Glucono-1,5-lactone <-> H+ + D-gluconate in the cytoplasm. spontaneous conversion, no gene assigned.
- H+ + ADP + D-Ribulose 5-phosphate <-> ATP + D-ribulose in the cytoplasm. D-ribulokinase, no gene assigned.

NO3 transport
- Nitrate [extracellular] -> Nitrate [cytoplasm]. Nitrate permease, no gene assigned.

Glutamate metabolism
- H2O + L-Glutamine -> Ammonium + L-Glutamate in the cytoplasm. glutaminase (EC 1.4.1.13, 1.4.7.1, 3.5.1.2), no gene assigned.

Tyrosine metabolism
- Oxygen + Homogentisate -> H+ + 4-Maleylacetoacetate in the cytoplasm. Homogentisate:oxygen 1,2-oxidoreductase (decyclizing) (EC 1.13.11.5), no gene assigned.
- 4-Maleylacetoacetate -> 4-Fumarylacetoacetate in the cytoplasm. maleylacetoacetate isomerase (EC 5.2.1.2), no gene assigned.

Heme Biosynthesis
- 5-Aminolevulinate [cytoplasm] <-> 5-Aminolevulinate [mitochondrion]. 5-Aminolevulinate mitochondrial transport, no gene assigned.
- Protoporphyrinogen IX [cytoplasm] <-> Protoporphyrinogen IX [mitochondrion]. protoporphyrinogen IX mitochondrial transport, no gene assigned.

Biomass and maintenance functions
- H2O + ATP -> H+ + Phosphate + ADP in the cytoplasm. ATP maintenance requirement (EC 3.6.1.15, 3.6.1.3, 3.6.1.5), no gene assigned.

Purine and Pyrimidine Biosynthesis
- H2O + NAD+ + IMP -> H+ + NADH + Xanthosine 5'-phosphate in the cytoplasm. IMP dehydrogenase (EC 1.1.1.205), no gene assigned.

Quinone Biosynthesis
- 3-Hexaprenyl-4-hydroxy-5-methoxybenzoate -> CO2 + 2-Hexaprenyl-6-methoxyphenol in the mitochondrion. 3-Hexaprenyl-4-hydroxy-5-methoxybenzoate decarboxylase, mitochondrial (EC 4.1.1), no gene assigned.
- Oxygen + 2-Hexaprenyl-6-methoxyphenol -> H2O + 2-Hexaprenyl-6-methoxy-1,4-benzoquinone in the mitochondrion. 2-Hexaprenyl-6-methoxyphenol monooxygenase, mitochondrial, no gene assigned.

Fructose and mannose metabolism
- L-rhamnose [extracellular] <-> L-rhamnose [cytoplasm]. L-rhamnose transport, no gene assigned.